A KEGG organism pathway
Organism: Arthrobacter woluwensis (Prokaryotes > Bacteria > Actinomycetota > Arthrobacter)
Genes are placed on KEGG's reference pathway by orthology. The organism may not use every step.
Only part of this genome's gene assignments is listed here.

## Reactions
  Sulfate => Adenylyl sulfate. ATP + Sulfate <=> Diphosphate + Adenylyl sulfate (R00529, EC 2.7.7.4). Catalysed by sulfate adenylyltransferase subunit 2: cysD (G8758_10810).
  Hydrogen sulfide => L-Cysteine. O-Acetyl-L-serine + Hydrogen sulfide <=> L-Cysteine + Acetate (R00897, EC 2.5.1.47). Catalysed by cysteine synthase: cysK (G8758_07110), G8758_08305.

The pathway described above: Sulfur cycle - Arthrobacter woluwensis
KEGG pathway aww01320
Class: Pathway map

Sulfur is one of the six most common chemical elements CHNOPS that constitute living organisms. This map shows a biogeochemical cycle of sulfur compounds and how different microorganisms are responsible for chemical transformations under different environments including atmospheric, hydrospheric and lithospheric environments. Details of chemical reactions and responsible enzymes are shown in map00920 for Sulfur metabolism. Here chemical transformations are represented by KEGG modules, including sulfur reduction from elemental sulfur to hydrogen sulfide by sulfur-reducing bacteria and archaea, sulfide oxidation from hydrogen sulfide to elemental sulfur by sulfur-oxidizing phototrophs, sulfur oxidataion from thiosulfate to sulfate by sulfur-oxidizing chemotrophs, dissimilatory sulfate reduction by sulfate-reducing bacteria and archaea, and assimilatory sulfate reduction by both prokaryotes and eukaryotes excluding animals.

## Modules complete in this genome
  Cysteine biosynthesis, serine => cysteine (M00021)
